# Folate transport and metabolism - Aeromonas hydrophila pc104A
KEGG pathway ahp04981
Organism: Aeromonas hydrophila pc104A (Prokaryotes > Bacteria > other Gammaproteobacteria > Aeromonas)
Derived from the reference map by orthology, which does not show that the pathway is active here.
Class: Organismal Systems > Digestive system

## Genes
- V429_15010: 5-formyltetrahydrofolate cyclo-ligase [K01934; EC 6.3.3.2]
- V429_18725: diacylglycerol kinase [K00287; EC 1.5.1.3]
- glyA (V429_18520): serine hydroxymethyltransferase [K00600; EC 2.1.2.1]
- V429_03615: thymidylate synthase [K00560; EC 2.1.1.45]
- V429_02370: methionine synthase [K00548; EC 2.1.1.13]
